Biosynthesis of type II polyketide products in Proteus mirabilis (strain HI4320)
Subsystem of Path2Models BMID000000141829, a genome-scale metabolic model of Proteus mirabilis (strain HI4320). It holds 1 reaction and 1 gene.
The model assigns no subsystems; reactions are grouped by the KEGG pathway of their KEGG reaction, so a group may be only a fragment of its pathway. Arrows are two-way because the pipeline did not curate directions.

1. FMNH2:NAD+ oxidoreductase (MNXR55427_i), EC 1.5.1.-, 1.5.1.29, 1.5.1.39, 1.5.1.41, 1.5.1.42
   2 H(+) + NADH(2-) + flavin mononucleotide ⇌ FMNH2 + NAD(+)  (intracellular)
   Genes: fre